Arabidopsis (sysbiolux/ISB705MetabolicNetworkModeling): Vitamin B6 metabolism
Organism: Arabidopsis thaliana
5 reactions and 4 genes.
The model file names no subsystems; reactions are grouped by the subsystem or pathway that their identifiers have in BiGG, VMH, KEGG or MetaCyc, so a group may be only a fragment of its pathway.

1. ATP:pyridoxal 5'-phosphotransferase
   2 H+ + ADP + Pyridoxal phosphate => ATP + Pyridoxal  (cytoplasm)
   Genes: SOS4

2. ATP:pyridoxine 5'-phosphotransferase
   2 H+ + ADP + Pyridoxine phosphate => ATP + Pyridoxine  (cytoplasm)
   Genes: SOS4

3. ATP:pyridoxal 5'-phosphotransferase
   2 H+ + ADP + Pyridoxamine phosphate => ATP + Pyridoxamine  (cytoplasm)
   Genes: SOS4

4. O-Phospho-4-hydroxy-L-threonine:2-oxoglutarate aminotransferase
   L-Glutamate + 2-Oxo-3-hydroxy-4-phosphobutanoate <=> 2-Oxoglutarate + O-Phospho-4-hydroxy-L-threonine  (cytoplasm)
   Genes: AT2G17630

5. O-Phospho-4-hydroxy-L-threonine phospho-lyase (adding water)
   H2O + O-Phospho-4-hydroxy-L-threonine => Orthophosphate + 4-Hydroxy-L-threonine  (cytoplasm)
   Genes: AT1G72810 or MTO2

Genes: SOS4, AT2G17630, AT1G72810, MTO2